Tetrahydrobiopterin metabolism in Klebsiella pneumoniae subsp pneumoniae KpQ3
Subsystem of AGORA2 Klebsiella pneumoniae subsp pneumoniae KpQ3, a genome-scale metabolic model of Klebsiella pneumoniae subsp pneumoniae KpQ3, version 2.01. It holds 3 reactions and 2 genes.
Reactions are grouped by the subsystem they have in other AGORA2 strains.

1. 6, 7-Dihydropteridine Reductase (DHPR), EC 1.5.1.34
   6,7-dihydrobiopterin + H+ + NADH => NAD+ + 5,6,7,8-tetrahydrobiopterin  (cytoplasm)
   Genes: B819_RS05895
   MetaNetX MNXR97436

2. GTP Cyclohydrolase I (GTPCI), EC 3.5.4.16
   GTP + H2O => 7,8-dihydroneopterin 3-triphosphate(4-) + Formate + H+  (cytoplasm)
   Genes: 1226115.3.1791_1.peg
   Rhea 17476; KEGG R00424; MetaNetX MNXR100453

3. NADPH:6, 7-Dihydropteridine Oxidoreductase Ec:1.5.1.34 (r0398)
   6,7-dihydrobiopterin + H+ + NADPH => NADP+ + 5,6,7,8-tetrahydrobiopterin  (cytoplasm)
   Genes: B819_RS05895
   MetaNetX MNXR105334

Genes: B819_RS05895, 1226115.3.1791_1.peg